AGORA2 Escherichia coli O104 H4 str Ec12 0465: N-glycan degradation
Organism: Escherichia coli O104 H4 str Ec12 0465
7 reactions and 7 genes.

reaction | equation | compartment | EC | gene rule | PMID
ANANBGANANT: CMP-N-acetylneuraminate:alpha-N-acetylneuraminyl-2,3-beta-D-galactoside alpha-2,8-N-acetylneuraminyltransferase | CMP-N-acetyl-beta-neuraminate(2-) + alpha-N-acetylneuraminosyl-(2->3)-beta-D-galactosyl-(1->4)-beta-D-glucosylceramide(1-) <=> CMP + GD3 + H+ | cytosol | - | AK820_RS03840 or WP_000347235.1 | -
ANANGAANT: CMP-N-acetylneuraminate:alpha-N-acetylneuraminyl-2,3-beta-D-galactoside alpha-2,8-N-acetylneuraminyltransferase | alpha-N-Acetylneuraminyl-2,3-beta-D-galactosyl-R + CMP-N-acetyl-beta-neuraminate(2-) <=> alpha-N-Acetylneuraminyl-2,8-alpha-N-acetylneuraminyl-2,3-beta-D- galactosyl-R + CMP + H+ | cytosol | - | AK820_RS03840 or WP_000347235.1 | -
ANH: Acylneuraminyl hydrolase | N-acetylneuraminate + GT1b <=> GQ1 + H2O | cytosol | - | WP_000871517.1 | -
ANMNLH: Acylneuraminyl hydrolase | N-acetylneuraminate + D-galactosyl-N-acylsphingosine + H+ <=> N-Acetylneuraminyl-Galactosylceramide + H2O | cytosol | - | WP_000871517.1 | -
BGALPPH: beta-L-galactose-1-phosphate phosphohydrolase | D-galactopyranose 1-phosphate + H2O <=> L-Galactose + phosphate | cytosol | - | WP_001299673.1 | -
GAGDGGCGH: D-Galactosyl-N-acetyl-D-galactosaminyl-(N-acetylneuraminyl)-D- galactosyl-D-glucosylceramide galactohydrolase | ganglioside GM1 + H2O <=> N-Acetyl-D-galactosaminyl-1,4-beta-N-acetylneuraminyl-2,3-alpha-D- galactosyl-1,4-beta-D-glucosylceramide + D-Galactose | cytosol | - | AK820_RS03475 | -
GALGGT: UDP-alpha-D-galactose:D-galactosyl-(1->4)-beta-D-glucosyl-R 3-beta-galactosyltransferase | D-Galactosyl-1,4-beta-D-glucosyl-R + UDP-D-galactose(2-) <=> D-Galactosyl-1,3-beta-D-galactosyl-1,4-beta-D-glucosyl-R + H+ + UDP | cytosol | - | AK820_RS02605 or WP_000139667.1 | -

Genes: AK820_RS03840, WP_000347235.1, WP_000871517.1, WP_001299673.1, AK820_RS03475, AK820_RS02605, WP_000139667.1